A KEGG organism pathway
Organism: Staphylococcus aureus subsp. aureus HO 5096 0412 (MRSA) (Prokaryotes > Bacteria > Bacilli > Staphylococcus)
Genes are placed on KEGG's reference pathway by orthology. The organism may not use every step.

Reaction sequence 1 (genes listed for only part of it)
1. L-Aspartate => 4-Phospho-L-aspartate. ATP + L-Aspartate <=> ADP + 4-Phospho-L-aspartate (R00480, EC 2.7.2.4). Catalysed by aspartate kinase: SAEMRSA15_11740, lysC (SAEMRSA15_12560).
2. 4-Phospho-L-aspartate => L-Aspartate 4-semialdehyde. L-Aspartate 4-semialdehyde + Orthophosphate + NADP+ <=> 4-Phospho-L-aspartate + NADPH + H+ (R02291, EC 1.2.1.11). Catalysed by aspartate-semialdehyde dehydrogenase: asd (SAEMRSA15_12570).
3. L-Aspartate 4-semialdehyde => L-Homoserine. L-Homoserine + NAD+ <=> L-Aspartate 4-semialdehyde + NADH + H+ (R01773, EC 1.1.1.3). Catalysed by homoserine dehydrogenase: SAEMRSA15_11750. Alternatively: L-Homoserine + NADP+ <=> L-Aspartate 4-semialdehyde + NADPH + H+ (R01775, EC 1.1.1.3). Catalysed by homoserine dehydrogenase: SAEMRSA15_11750.
4. L-Homoserine => O-Succinyl-L-homoserine. Succinyl-CoA + L-Homoserine <=> CoA + O-Succinyl-L-homoserine (R01777, EC 2.3.1.46). Catalysed by homoserine O-acetyltransferase/O-succinyltransferase: SAEMRSA15_00120.
5. O-Succinyl-L-homoserine => L-Cystathionine. O-Succinyl-L-homoserine + L-Cysteine <=> L-Cystathionine + Succinate (R03260, EC 2.5.1.48). Catalysed by cystathionine gamma-synthase: SAEMRSA15_03140.
6. From the product of step 3: L-Homoserine => O-Phospho-L-homoserine. ATP + L-Homoserine <=> ADP + O-Phospho-L-homoserine (R01771, EC 2.7.1.39). Catalysed by homoserine kinase: thrB (SAEMRSA15_11770).
7. O-Phospho-L-homoserine => L-Cystathionine. Reaction R13363. No gene is listed for this step.
8. L-Cystathionine => L-Homocysteine. L-Cystathionine + H2O <=> L-Homocysteine + Ammonia + Pyruvate (R01286, EC 4.4.1.13). Catalysed by cysteine-S-conjugate beta-lyase: SAEMRSA15_03130.
9. L-Homocysteine => L-Methionine. 5-Methyltetrahydrofolate + L-Homocysteine <=> Tetrahydrofolate + L-Methionine (R00946, EC 2.1.1.13). Catalysed by methionine synthase / methylenetetrahydrofolate reductase (NADH): SAEMRSA15_03120. Alternatively: 5-Methyltetrahydropteroyltri-L-glutamate + L-Homocysteine <=> Tetrahydropteroyltri-L-glutamate + L-Methionine (R04405, EC 2.1.1.14). Catalysed by 5-methyltetrahydropteroyltriglutamate--homocysteine methyltransferase: metE (SAEMRSA15_03110).

Reaction sequence 2
1. Phosphoenolpyruvate + D-Erythrose 4-phosphate => 2-Dehydro-3-deoxy-D-arabino-heptonate 7-phosphate. Phosphoenolpyruvate + D-Erythrose 4-phosphate + H2O <=> 2-Dehydro-3-deoxy-D-arabino-heptonate 7-phosphate + Orthophosphate (R01826, EC 2.5.1.54). Catalysed by 3-deoxy-7-phosphoheptulonate synthase / chorismate mutase: SAEMRSA15_16450.
2. 2-Dehydro-3-deoxy-D-arabino-heptonate 7-phosphate => 3-Dehydroquinate. 2-Dehydro-3-deoxy-D-arabino-heptonate 7-phosphate <=> 3-Dehydroquinate + Orthophosphate (R03083, EC 4.2.3.4). Catalysed by 3-dehydroquinate synthase: aroB (SAEMRSA15_13260).
3. 3-Dehydroquinate => 3-Dehydroshikimate. 3-Dehydroquinate <=> 3-Dehydroshikimate + H2O (R03084, EC 4.2.1.10). Catalysed by 3-dehydroquinate dehydratase I: SAEMRSA15_07310.
4. 3-Dehydroshikimate => Shikimate. Shikimate + NADP+ <=> 3-Dehydroshikimate + NADPH + H+ (R02413, EC 1.1.1.25). Catalysed by shikimate dehydrogenase: aroE (SAEMRSA15_15150).
5. Shikimate => Shikimate 3-phosphate. ATP + Shikimate <=> ADP + Shikimate 3-phosphate (R02412, EC 2.7.1.71). Catalysed by shikimate kinase: SAEMRSA15_14580.
6. Shikimate 3-phosphate => 5-O-(1-Carboxyvinyl)-3-phosphoshikimate. Phosphoenolpyruvate + Shikimate 3-phosphate <=> Orthophosphate + 5-O-(1-Carboxyvinyl)-3-phosphoshikimate (R03460, EC 2.5.1.19). Catalysed by 3-phosphoshikimate 1-carboxyvinyltransferase: aroA (SAEMRSA15_13250).
7. 5-O-(1-Carboxyvinyl)-3-phosphoshikimate => Chorismate. 5-O-(1-Carboxyvinyl)-3-phosphoshikimate <=> Chorismate + Orthophosphate (R01714, EC 4.2.3.5). Catalysed by chorismate synthase: aroC (SAEMRSA15_13270).

Reaction sequence 3
1. Glycerone phosphate <=> D-Glyceraldehyde 3-phosphate. D-Glyceraldehyde 3-phosphate <=> Glycerone phosphate (R01015, EC 5.3.1.1). Catalysed by triosephosphate isomerase (TIM): tpiA (SAEMRSA15_07010).
2. D-Glyceraldehyde 3-phosphate <=> 3-Phospho-D-glyceroyl phosphate. D-Glyceraldehyde 3-phosphate + Orthophosphate + NAD+ <=> 3-Phospho-D-glyceroyl phosphate + NADH + H+ (R01061, EC 1.2.1.12, 1.2.1.59). Catalysed by glyceraldehyde 3-phosphate dehydrogenase (phosphorylating): gap1 (SAEMRSA15_06990); glyceraldehyde-3-phosphate dehydrogenase (NAD(P)+) (phosphorylating): gap2 (SAEMRSA15_15970). Alternatively: D-Glyceraldehyde 3-phosphate + Orthophosphate + NADP+ <=> 3-Phospho-D-glyceroyl phosphate + NADPH + H+ (R01063, EC 1.2.1.59). Catalysed by glyceraldehyde-3-phosphate dehydrogenase (NAD(P)+) (phosphorylating): gap2.
3. 3-Phospho-D-glyceroyl phosphate <=> 3-Phospho-D-glycerate. ATP + 3-Phospho-D-glycerate <=> ADP + 3-Phospho-D-glyceroyl phosphate (R01512, EC 2.7.2.3). Catalysed by phosphoglycerate kinase: pgk (SAEMRSA15_07000).
4. 3-Phospho-D-glycerate <=> 2-Phospho-D-glycerate. 2-Phospho-D-glycerate <=> 3-Phospho-D-glycerate (R01518, EC 5.4.2.11, 5.4.2.12). Catalysed by 2,3-bisphosphoglycerate-dependent phosphoglycerate mutase: SAEMRSA15_03290, SAEMRSA15_23150; 2,3-bisphosphoglycerate-independent phosphoglycerate mutase: pgm (SAEMRSA15_07020).
5. 2-Phospho-D-glycerate <=> Phosphoenolpyruvate. 2-Phospho-D-glycerate <=> Phosphoenolpyruvate + H2O (R00658, EC 4.2.1.11). Catalysed by enolase 1/2/3: eno (SAEMRSA15_07030).
6. Phosphoenolpyruvate => Pyruvate. ATP + Pyruvate <=> ADP + Phosphoenolpyruvate (R00200, EC 2.7.1.40). Catalysed by pyruvate kinase: pyk (SAEMRSA15_16070).

Reaction sequence 4
1. Chorismate => Anthranilate. Chorismate + Ammonia <=> Anthranilate + Pyruvate + H2O (R00985, EC 4.1.3.27). Catalysed by anthranilate synthase component I: trpE (SAEMRSA15_12150); anthranilate synthase component II: trpG (SAEMRSA15_12160). Alternatively: Chorismate + L-Glutamine <=> Anthranilate + Pyruvate + L-Glutamate (R00986, EC 4.1.3.27). Catalysed by anthranilate synthase component I: trpE; anthranilate synthase component II: trpG.
2. Anthranilate => N-(5-Phospho-D-ribosyl)anthranilate. N-(5-Phospho-D-ribosyl)anthranilate + Diphosphate <=> Anthranilate + 5-Phospho-alpha-D-ribose 1-diphosphate (R01073, EC 2.4.2.18). Catalysed by anthranilate phosphoribosyltransferase: trpD (SAEMRSA15_12170).
3. N-(5-Phospho-D-ribosyl)anthranilate <=> 1-(2-Carboxyphenylamino)-1-deoxy-D-ribulose 5-phosphate (R03509, EC 5.3.1.24). Catalysed by phosphoribosylanthranilate isomerase: trpF (SAEMRSA15_12190).
4. 1-(2-Carboxyphenylamino)-1-deoxy-D-ribulose 5-phosphate => Indoleglycerol phosphate. 1-(2-Carboxyphenylamino)-1-deoxy-D-ribulose 5-phosphate <=> Indoleglycerol phosphate + CO2 + H2O (R03508, EC 4.1.1.48). Catalysed by indole-3-glycerol phosphate synthase: trpC (SAEMRSA15_12180).
5. Indoleglycerol phosphate => L-Tryptophan. L-Serine + Indoleglycerol phosphate <=> L-Tryptophan + D-Glyceraldehyde 3-phosphate + H2O (R02722, EC 4.2.1.20). Catalysed by tryptophan synthase alpha chain: trpA (SAEMRSA15_12210); tryptophan synthase beta chain: trpB (SAEMRSA15_12200).

Reaction sequence 5
1. D-Fructose 6-phosphate + D-Glyceraldehyde 3-phosphate <=> D-Erythrose 4-phosphate + D-Xylulose 5-phosphate (R01067, EC 2.2.1.1). Catalysed by transketolase: SAEMRSA15_11890.
2. D-Erythrose 4-phosphate + D-Fructose 6-phosphate <=> Sedoheptulose 7-phosphate + D-Glyceraldehyde 3-phosphate. Sedoheptulose 7-phosphate + D-Glyceraldehyde 3-phosphate <=> D-Erythrose 4-phosphate + D-Fructose 6-phosphate (R08575, EC 2.2.1.2). Catalysed by transaldolase: SAEMRSA15_16910.
3. Sedoheptulose 7-phosphate + D-Glyceraldehyde 3-phosphate <=> D-Ribose 5-phosphate + D-Xylulose 5-phosphate (R01641, EC 2.2.1.1). Catalysed by transketolase: SAEMRSA15_11890.
4. D-Xylulose 5-phosphate <=> D-Ribulose 5-phosphate. D-Ribulose 5-phosphate <=> D-Xylulose 5-phosphate (R01529, EC 5.1.3.1). Catalysed by ribulose-phosphate 3-epimerase: SAEMRSA15_10550.
5. D-Ribulose 5-phosphate <=> D-Ribose 5-phosphate. D-Ribose 5-phosphate <=> D-Ribulose 5-phosphate (R01056, EC 5.3.1.6). Catalysed by ribose 5-phosphate isomerase A: SAEMRSA15_22330.

Reaction sequence 6
1. D-Ribulose 5-phosphate + Formaldehyde <=> D-arabino-Hex-3-ulose 6-phosphate (R05338, EC 4.1.2.43). Catalysed by 3-hexulose-6-phosphate synthase: SAEMRSA15_04970.
2. D-arabino-Hex-3-ulose 6-phosphate <=> D-Fructose 6-phosphate (R05339, EC 5.3.1.27). Catalysed by 6-phospho-3-hexuloisomerase: SAEMRSA15_04980.
3. D-Fructose 6-phosphate <=> D-Fructose 1,6-bisphosphate. ATP + D-Fructose 6-phosphate <=> ADP + D-Fructose 1,6-bisphosphate (R00756, EC 2.7.1.11). Catalysed by 6-phosphofructokinase 1: pfkA (SAEMRSA15_16080).
4. D-Fructose 1,6-bisphosphate <=> D-Glyceraldehyde 3-phosphate. D-Fructose 1,6-bisphosphate <=> Glycerone phosphate + D-Glyceraldehyde 3-phosphate (R01068, EC 4.1.2.13). Catalysed by fructose-bisphosphate aldolase, class I: fda (SAEMRSA15_25100); fructose-bisphosphate aldolase, class II: SAEMRSA15_20330.

Reaction sequence 7
1. Oxaloacetate + Acetyl-CoA => Citrate. Citrate + CoA <=> Acetyl-CoA + H2O + Oxaloacetate (R00351, EC 2.3.3.5). Catalysed by 2-methylcitrate synthase: citZ (SAEMRSA15_16050).
2. Citrate => Isocitrate. Citrate <=> cis-Aconitate + H2O (R01325, EC 4.2.1.3). Catalysed by aconitate hydratase A / 2-methylisocitrate dehydratase: citB (SAEMRSA15_11960). Then: Isocitrate <=> cis-Aconitate + H2O (R01900, EC 4.2.1.3). Catalysed by aconitate hydratase A / 2-methylisocitrate dehydratase: citB. Alternatively: Citrate <=> Isocitrate (R01324, EC 4.2.1.3). Catalysed by aconitate hydratase A / 2-methylisocitrate dehydratase: citB.
3. Isocitrate => 2-Oxoglutarate. Isocitrate + NADP+ <=> Oxalosuccinate + NADPH + H+ (R01899, EC 1.1.1.42). Catalysed by isocitrate dehydrogenase: citC (SAEMRSA15_16040). Then: Oxalosuccinate <=> 2-Oxoglutarate + CO2 (R00268, EC 1.1.1.42). Catalysed by isocitrate dehydrogenase: citC. Alternatively: Isocitrate + NADP+ <=> 2-Oxoglutarate + CO2 + NADPH + H+ (R00267, EC 1.1.1.42). Catalysed by isocitrate dehydrogenase: citC.

Reaction sequence 8
1. Carbamoyl phosphate + L-Ornithine => L-Citrulline. Carbamoyl phosphate + L-Ornithine <=> Orthophosphate + L-Citrulline (R01398, EC 2.1.3.3). Catalysed by ornithine carbamoyltransferase: otc (SAEMRSA15_10000), arcB (SAEMRSA15_25390).
2. L-Citrulline + L-Aspartate => N-(L-Arginino)succinate. ATP + L-Citrulline + L-Aspartate <=> AMP + Diphosphate + N-(L-Arginino)succinate (R01954, EC 6.3.4.5). Catalysed by argininosuccinate synthase: argG (SAEMRSA15_07910).
3. N-(L-Arginino)succinate => L-Arginine + Fumarate. N-(L-Arginino)succinate <=> Fumarate + L-Arginine (R01086, EC 4.3.2.1). Catalysed by argininosuccinate lyase: argH (SAEMRSA15_07900).

Reaction sequence 9
1. L-Serine => O-Acetyl-L-serine. L-Serine + Acetyl-CoA <=> O-Acetyl-L-serine + CoA (R00586, EC 2.3.1.30). Catalysed by serine O-acetyltransferase: cysE (SAEMRSA15_04550).
2. O-Acetyl-L-serine + Hydrogen sulfide => L-Cysteine. O-Acetyl-L-serine + Hydrogen sulfide <=> L-Cysteine + Acetate (R00897, EC 2.5.1.47). Catalysed by cysteine synthase: SAEMRSA15_04390.

Reaction sequence 10
1. Pyruvate => (S)-2-Acetolactate. (S)-2-Acetolactate + CO2 <=> 2 Pyruvate (R00226, EC 2.2.1.6). Catalysed by acetolactate synthase I/II/III large subunit: ilvB (SAEMRSA15_19620), SAEMRSA15_21140.
2. (S)-2-Acetolactate <=> 3-Hydroxy-3-methyl-2-oxobutanoic acid (R05071, EC 1.1.1.86). Catalysed by ketol-acid reductoisomerase: ilvC (SAEMRSA15_19640).
3. 3-Hydroxy-3-methyl-2-oxobutanoic acid => (R)-2,3-Dihydroxy-3-methylbutanoate. (R)-2,3-Dihydroxy-3-methylbutanoate + NADP+ <=> 3-Hydroxy-3-methyl-2-oxobutanoic acid + NADPH + H+ (R04440, EC 1.1.1.86). Catalysed by ketol-acid reductoisomerase: ilvC.
* Alternative to steps 2-3: (S)-2-Acetolactate => (R)-2,3-Dihydroxy-3-methylbutanoate. (R)-2,3-Dihydroxy-3-methylbutanoate + NADP+ <=> (S)-2-Acetolactate + NADPH + H+ (R04439, EC 1.1.1.86). Catalysed by ketol-acid reductoisomerase: ilvC.
4. (R)-2,3-Dihydroxy-3-methylbutanoate => 3-Methyl-2-oxobutanoic acid. (R)-2,3-Dihydroxy-3-methylbutanoate <=> 3-Methyl-2-oxobutanoic acid + H2O (R04441, EC 4.2.1.9). Catalysed by dihydroxy-acid dehydratase: ilvD (SAEMRSA15_19610).
5. 3-Methyl-2-oxobutanoic acid <=> L-Valine. L-Valine + 2-Oxoglutarate <=> 3-Methyl-2-oxobutanoic acid + L-Glutamate (R01214, EC 2.6.1.42). Catalysed by branched-chain amino acid aminotransferase: SAEMRSA15_04810.
6. New starting compound: 2-Oxobutanoate => (S)-2-Aceto-2-hydroxybutanoate. Pyruvate + 2-Oxobutanoate <=> (S)-2-Aceto-2-hydroxybutanoate + CO2 (R08648, EC 2.2.1.6). Catalysed by acetolactate synthase I/II/III large subunit: ilvB, SAEMRSA15_21140.
7. (S)-2-Aceto-2-hydroxybutanoate <=> (R)-3-Hydroxy-3-methyl-2-oxopentanoate (R05069, EC 1.1.1.86). Catalysed by ketol-acid reductoisomerase: ilvC.
8. (R)-3-Hydroxy-3-methyl-2-oxopentanoate => (R)-2,3-Dihydroxy-3-methylpentanoate. (R)-2,3-Dihydroxy-3-methylpentanoate + NADP+ <=> (R)-3-Hydroxy-3-methyl-2-oxopentanoate + NADPH + H+ (R05068, EC 1.1.1.86). Catalysed by ketol-acid reductoisomerase: ilvC.
9. (R)-2,3-Dihydroxy-3-methylpentanoate => (S)-3-Methyl-2-oxopentanoic acid. (R)-2,3-Dihydroxy-3-methylpentanoate <=> (S)-3-Methyl-2-oxopentanoic acid + H2O (R05070, EC 4.2.1.9). Catalysed by dihydroxy-acid dehydratase: ilvD.
10. (S)-3-Methyl-2-oxopentanoic acid <=> L-Isoleucine. L-Isoleucine + 2-Oxoglutarate <=> (S)-3-Methyl-2-oxopentanoic acid + L-Glutamate (R02199, EC 2.6.1.42). Catalysed by branched-chain amino acid aminotransferase: SAEMRSA15_04810.

Reaction sequence 11 (genes listed for only part of it)
1. L-Aspartate => 4-Phospho-L-aspartate. Reaction R00480 (SAEMRSA15_11740, lysC), as in step 1 of reaction sequence 1.
2. 4-Phospho-L-aspartate => L-Aspartate 4-semialdehyde. Reaction R02291 (asd), as in step 2 of reaction sequence 1.
3. L-Aspartate 4-semialdehyde => (2S,4S)-4-Hydroxy-2,3,4,5-tetrahydrodipicolinate. L-Aspartate 4-semialdehyde + Pyruvate <=> (2S,4S)-4-Hydroxy-2,3,4,5-tetrahydrodipicolinate + H2O (R10147, EC 4.3.3.7). Catalysed by 4-hydroxy-tetrahydrodipicolinate synthase: dapA (SAEMRSA15_12580).
4. (2S,4S)-4-Hydroxy-2,3,4,5-tetrahydrodipicolinate => 2,3,4,5-Tetrahydrodipicolinate. 2,3,4,5-Tetrahydrodipicolinate + NAD+ + H2O <=> (2S,4S)-4-Hydroxy-2,3,4,5-tetrahydrodipicolinate + NADH + H+ (R04198, EC 1.17.1.8). Catalysed by 4-hydroxy-tetrahydrodipicolinate reductase: dapB (SAEMRSA15_12590). Alternatively: 2,3,4,5-Tetrahydrodipicolinate + NADP+ + H2O <=> (2S,4S)-4-Hydroxy-2,3,4,5-tetrahydrodipicolinate + NADPH + H+ (R04199, EC 1.17.1.8). Catalysed by 4-hydroxy-tetrahydrodipicolinate reductase: dapB.
5. 2,3,4,5-Tetrahydrodipicolinate => N-Acetyl-L-2-amino-6-oxopimelate. 2,3,4,5-Tetrahydrodipicolinate + Acetyl-CoA + H2O <=> N-Acetyl-L-2-amino-6-oxopimelate + CoA (R04364, EC 2.3.1.89). Catalysed by tetrahydrodipicolinate N-acetyltransferase: dapD (SAEMRSA15_12600).
6. N-Acetyl-L-2-amino-6-oxopimelate => N6-Acetyl-LL-2,6-diaminoheptanedioate. N6-Acetyl-LL-2,6-diaminoheptanedioate + 2-Oxoglutarate <=> N-Acetyl-L-2-amino-6-oxopimelate + L-Glutamate (R04467, EC 2.6.1.-). Catalysed by aminotransferase: SAEMRSA15_08810.
7. N6-Acetyl-LL-2,6-diaminoheptanedioate => LL-2,6-Diaminoheptanedioate. Reaction R02733. No gene is listed for this step.
8. LL-2,6-Diaminoheptanedioate => meso-2,6-Diaminoheptanedioate. Reaction R02735. No gene is listed for this step.
9. meso-2,6-Diaminoheptanedioate => L-Lysine. meso-2,6-Diaminoheptanedioate <=> L-Lysine + CO2 (R00451, EC 4.1.1.20). Catalysed by diaminopimelate decarboxylase: lysA (SAEMRSA15_12630).

Reaction sequence 12 (genes listed for only part of it)
1. 5-Phospho-alpha-D-ribose 1-diphosphate => 1-(5-Phospho-D-ribosyl)-ATP. 1-(5-Phospho-D-ribosyl)-ATP + Diphosphate <=> ATP + 5-Phospho-alpha-D-ribose 1-diphosphate (R01071, EC 2.4.2.17). Catalysed by ATP phosphoribosyltransferase: hisG (SAEMRSA15_25850).
2. 1-(5-Phospho-D-ribosyl)-ATP => Phosphoribosyl-AMP. 1-(5-Phospho-D-ribosyl)-ATP + H2O <=> Phosphoribosyl-AMP + Diphosphate (R04035, EC 3.6.1.31). Catalysed by phosphoribosyl-AMP cyclohydrolase / phosphoribosyl-ATP pyrophosphohydrolase: hisIE (SAEMRSA15_25780).
3. Phosphoribosyl-AMP => 5-(5-Phospho-D-ribosylaminoformimino)-1-(5-phosphoribosyl)-imidazole-4-carboxamide. Phosphoribosyl-AMP + H2O <=> 5-(5-Phospho-D-ribosylaminoformimino)-1-(5-phosphoribosyl)-imidazole-4-carboxamide (R04037, EC 3.5.4.19). Catalysed by phosphoribosyl-AMP cyclohydrolase / phosphoribosyl-ATP pyrophosphohydrolase: hisIE.
4. 5-(5-Phospho-D-ribosylaminoformimino)-1-(5-phosphoribosyl)-imidazole-4-carboxamide <=> N-(5'-Phospho-D-1'-ribulosylformimino)-5-amino-1-(5''-phospho-D-ribosyl)-4-imidazolecarboxamide (R04640, EC 5.3.1.16). Catalysed by phosphoribosylformimino-5-aminoimidazole carboxamide ribotide isomerase: hisA (SAEMRSA15_25800).
5. N-(5'-Phospho-D-1'-ribulosylformimino)-5-amino-1-(5''-phospho-D-ribosyl)-4-imidazolecarboxamide => D-erythro-1-(Imidazol-4-yl)glycerol 3-phosphate. N-(5'-Phospho-D-1'-ribulosylformimino)-5-amino-1-(5''-phospho-D-ribosyl)-4-imidazolecarboxamide + L-Glutamine <=> D-erythro-1-(Imidazol-4-yl)glycerol 3-phosphate + 1-(5'-Phosphoribosyl)-5-amino-4-imidazolecarboxamide + L-Glutamate (R04558, EC 4.3.2.10). Catalysed by imidazole glycerol-phosphate synthase subunit HisF: hisF (SAEMRSA15_25790); imidazole glycerol-phosphate synthase subunit HisH: hisH (SAEMRSA15_25810).
6. D-erythro-1-(Imidazol-4-yl)glycerol 3-phosphate => 3-(Imidazol-4-yl)-2-oxopropyl phosphate. D-erythro-1-(Imidazol-4-yl)glycerol 3-phosphate <=> 3-(Imidazol-4-yl)-2-oxopropyl phosphate + H2O (R03457, EC 4.2.1.19). Catalysed by imidazoleglycerol-phosphate dehydratase: hisB (SAEMRSA15_25820).
7. 3-(Imidazol-4-yl)-2-oxopropyl phosphate => L-Histidinol phosphate. L-Histidinol phosphate + 2-Oxoglutarate <=> 3-(Imidazol-4-yl)-2-oxopropyl phosphate + L-Glutamate (R03243, EC 2.6.1.9). Catalysed by histidinol-phosphate aminotransferase: SAEMRSA15_06500, SAEMRSA15_25830.
8. L-Histidinol phosphate => L-Histidinol. Reaction R03013. No gene is listed for this step.
9. L-Histidinol => L-Histidinal. L-Histidinol + NAD+ <=> L-Histidinal + NADH + H+ (R03012, EC 1.1.1.23). Catalysed by histidinol dehydrogenase: hisD (SAEMRSA15_25840).
10. L-Histidinal => L-Histidine. L-Histidinal + H2O + NAD+ <=> L-Histidine + NADH + H+ (R01163, EC 1.1.1.23). Catalysed by histidinol dehydrogenase: hisD.

Reaction sequence 13 (genes listed for only part of it)
1. L-Methionine => S-Adenosyl-L-methionine. Orthophosphate + Diphosphate + S-Adenosyl-L-methionine <=> ATP + L-Methionine + H2O (R00177, EC 2.5.1.6). Catalysed by S-adenosylmethionine synthetase: SAEMRSA15_16980.
2. S-Adenosyl-L-methionine => S-Adenosyl-L-homocysteine. Reaction R10404. No gene is listed for this step.
3. S-Adenosyl-L-homocysteine => S-Ribosyl-L-homocysteine. S-Adenosyl-L-homocysteine + H2O <=> S-Ribosyl-L-homocysteine + Adenine (R00194, EC 3.2.2.9). Catalysed by adenosylhomocysteine nucleosidase: pfs (SAEMRSA15_15180).
4. S-Ribosyl-L-homocysteine => L-Homocysteine. S-Ribosyl-L-homocysteine <=> (S)-4,5-Dihydroxypentane-2,3-dione + L-Homocysteine (R01291, EC 4.4.1.21). Catalysed by S-ribosylhomocysteine lyase: luxS (SAEMRSA15_20420).
5. L-Homocysteine => L-Cystathionine. O-Acetyl-L-serine + L-Homocysteine <=> L-Cystathionine + Acetate (R10305, EC 2.5.1.134). Catalysed by cystathionine beta-synthase (O-acetyl-L-serine): SAEMRSA15_03850.
6. L-Cystathionine => L-Cysteine. L-Cystathionine + H2O <=> L-Cysteine + Ammonia + 2-Oxobutanoate (R01001, EC 4.4.1.1). Catalysed by cystathionine gamma-lyase / homocysteine desulfhydrase: SAEMRSA15_03860.

Reaction sequence 14 (genes listed for only part of it)
1. L-Glutamate => N-Acetyl-L-glutamate. Acetyl-CoA + L-Glutamate <=> CoA + N-Acetyl-L-glutamate (R00259, EC 2.3.1.1). Catalysed by glutamate N-acetyltransferase / amino-acid N-acetyltransferase: argJ (SAEMRSA15_01480).
2. N-Acetyl-L-glutamate => N-Acetyl-L-glutamate 5-phosphate. ATP + N-Acetyl-L-glutamate <=> ADP + N-Acetyl-L-glutamate 5-phosphate (R02649, EC 2.7.2.8). Catalysed by acetylglutamate kinase: SAEMRSA15_01470.
3. N-Acetyl-L-glutamate 5-phosphate => N-Acetyl-L-glutamate 5-semialdehyde. N-Acetyl-L-glutamate 5-semialdehyde + Orthophosphate + NADP+ <=> N-Acetyl-L-glutamate 5-phosphate + NADPH + H+ (R03443, EC 1.2.1.38). Catalysed by N-acetyl-gamma-glutamyl-phosphate reductase: argC (SAEMRSA15_01490).
4. N-Acetyl-L-glutamate 5-semialdehyde => N-Acetylornithine. Reaction R02283. No gene is listed for this step.
5. N-Acetylornithine => L-Ornithine. N-Acetylornithine + L-Glutamate <=> L-Ornithine + N-Acetyl-L-glutamate (R02282, EC 2.3.1.35). Catalysed by glutamate N-acetyltransferase / amino-acid N-acetyltransferase: argJ.

Reaction sequence 15
1. Chorismate <=> Prephenate (R01715, EC 5.4.99.5). Catalysed by chorismate mutase: SAEMRSA15_15600; 3-deoxy-7-phosphoheptulonate synthase / chorismate mutase: SAEMRSA15_16450.
2. Prephenate => Phenylpyruvate. Prephenate <=> Phenylpyruvate + H2O + CO2 (R01373, EC 4.2.1.51). Catalysed by prephenate dehydratase: SAEMRSA15_18250.
3. Phenylpyruvate => L-Phenylalanine. L-Phenylalanine + 2-Oxoglutarate <=> Phenylpyruvate + L-Glutamate (R00694, EC 2.6.1.9). Catalysed by histidinol-phosphate aminotransferase: SAEMRSA15_06500, SAEMRSA15_25830.

Reaction sequence 16
1. Chorismate => Prephenate. Reaction R01715 (SAEMRSA15_15600, SAEMRSA15_16450), as in step 1 of reaction sequence 15.
2. Prephenate => 3-(4-Hydroxyphenyl)pyruvate. Prephenate + NAD+ <=> 3-(4-Hydroxyphenyl)pyruvate + CO2 + NADH + H+ (R01728, EC 1.3.1.12). Catalysed by prephenate dehydrogenase: SAEMRSA15_12130.
3. 3-(4-Hydroxyphenyl)pyruvate => L-Tyrosine. L-Tyrosine + 2-Oxoglutarate <=> 3-(4-Hydroxyphenyl)pyruvate + L-Glutamate (R00734, EC 2.6.1.9). Catalysed by histidinol-phosphate aminotransferase: SAEMRSA15_06500, SAEMRSA15_25830.

Reaction sequence 17 (genes listed for only part of it)
1. Pyruvate => (R)-2-Methylmalate. Reaction R07399. No gene is listed for this step.
2. (R)-2-Methylmalate => 2-Methylmaleate. (R)-2-Methylmalate <=> 2-Methylmaleate + H2O (R03896, EC 4.2.1.35). Catalysed by 3-isopropylmalate/(R)-2-methylmalate dehydratase large subunit: leuC (SAEMRSA15_19670); 3-isopropylmalate/(R)-2-methylmalate dehydratase small subunit: leuD (SAEMRSA15_19680).
3. 2-Methylmaleate => D-erythro-3-Methylmalate. 2-Methylmaleate + H2O <=> D-erythro-3-Methylmalate (R03898, EC 4.2.1.35). Catalysed by 3-isopropylmalate/(R)-2-methylmalate dehydratase large subunit: leuC; 3-isopropylmalate/(R)-2-methylmalate dehydratase small subunit: leuD.
4. D-erythro-3-Methylmalate => 2-Oxobutanoate. 2-Oxobutanoate + CO2 + NADH + H+ <=> D-erythro-3-Methylmalate + NAD+ (R00994, EC 1.1.1.85). Catalysed by 3-isopropylmalate dehydrogenase: leuB (SAEMRSA15_19660).

Further reactions
* N-Succinyl-LL-2,6-diaminoheptanedioate => LL-2,6-Diaminoheptanedioate. N-Succinyl-LL-2,6-diaminoheptanedioate + H2O <=> Succinate + LL-2,6-Diaminoheptanedioate (R02734, EC 3.5.1.18). Catalysed by succinyl-diaminopimelate desuccinylase: SAEMRSA15_16590, SAEMRSA15_19290.
* L-Threonine => 2-Oxobutanoate. L-Threonine <=> 2-Oxobutanoate + Ammonia (R00996, EC 4.3.1.19). Catalysed by threonine dehydratase: tdcB (SAEMRSA15_13000), ilvA (SAEMRSA15_19690).
* L-Arginine => L-Ornithine + Urea. L-Arginine + H2O <=> L-Ornithine + Urea (R00551, EC 3.5.3.1). Catalysed by arginase: rocF (SAEMRSA15_20700).
* O-Phospho-L-homoserine => L-Threonine. O-Phospho-L-homoserine + H2O <=> L-Threonine + Orthophosphate (R01466, EC 4.2.3.1). Catalysed by threonine synthase: thrC (SAEMRSA15_11760).
* (S)-1-Pyrroline-5-carboxylate => L-Proline. L-Proline + NADP+ <=> (S)-1-Pyrroline-5-carboxylate + NADPH + H+ (R01251, EC 1.5.1.2). Catalysed by pyrroline-5-carboxylate reductase: SAEMRSA15_14250.
* 3-Phospho-D-glycerate <=> 3-Phosphonooxypyruvate. 3-Phospho-D-glycerate + NAD+ <=> 3-Phosphonooxypyruvate + NADH + H+ (R01513, EC 1.1.1.95). Catalysed by D-3-phosphoglycerate dehydrogenase / 2-oxoglutarate reductase: SAEMRSA15_16320.
* L-Arogenate => L-Phenylalanine. L-Arogenate <=> L-Phenylalanine + H2O + CO2 (R00691, EC 4.2.1.51). Catalysed by prephenate dehydratase: SAEMRSA15_18250.
* D-Ribose 5-phosphate => 5-Phospho-alpha-D-ribose 1-diphosphate. ATP + D-Ribose 5-phosphate <=> AMP + 5-Phospho-alpha-D-ribose 1-diphosphate (R01049, EC 2.7.6.1). Catalysed by ribose-phosphate pyrophosphokinase: prs (SAEMRSA15_04260).
* Pyruvate => Oxaloacetate. ATP + Pyruvate + HCO3- <=> ADP + Orthophosphate + Oxaloacetate (R00344, EC 6.4.1.1). Catalysed by pyruvate carboxylase: SAEMRSA15_09440.
* 3-Methyl-2-oxobutanoic acid => alpha-Isopropylmalate. alpha-Isopropylmalate + CoA <=> Acetyl-CoA + 3-Methyl-2-oxobutanoic acid + H2O (R01213, EC 2.3.3.13). Catalysed by 2-isopropylmalate synthase: SAEMRSA15_08060, leuA (SAEMRSA15_19650).
* alpha-Isopropylmalate => (2R,3S)-3-Isopropylmalate. (2R,3S)-3-Isopropylmalate <=> alpha-Isopropylmalate (R10170, EC 4.2.1.33). Catalysed by 3-isopropylmalate/(R)-2-methylmalate dehydratase large subunit: leuC; 3-isopropylmalate/(R)-2-methylmalate dehydratase small subunit: leuD.
* (2R,3S)-3-Isopropylmalate => 4-Methyl-2-oxopentanoate. (2R,3S)-3-Isopropylmalate + NAD+ <=> 4-Methyl-2-oxopentanoate + CO2 + NADH + H+ (R10052, EC 1.1.1.85). Catalysed by 3-isopropylmalate dehydrogenase: leuB.
* L-Glutamate => L-Glutamine. ATP + L-Glutamate + Ammonia <=> ADP + Orthophosphate + L-Glutamine (R00253, EC 6.3.1.2). Catalysed by glutamine synthetase: glnA (SAEMRSA15_11430).
* L-Glutamine => L-Glutamate. 2 L-Glutamate + NADP+ <=> L-Glutamine + 2-Oxoglutarate + NADPH + H+ (R00114, EC 1.4.1.13). Catalysed by glutamate synthase (NADPH) large chain: gltA (SAEMRSA15_03970); glutamate synthase (NADPH) small chain: gltB (SAEMRSA15_03980).
* L-Threonine <=> Glycine. L-Threonine <=> Glycine + Acetaldehyde (R00751, EC 4.1.2.48). Catalysed by threonine aldolase: SAEMRSA15_11630.
* Glycine <=> L-Serine. 5,10-Methylenetetrahydrofolate + Glycine + H2O <=> Tetrahydrofolate + L-Serine (R00945, EC 2.1.2.1). Catalysed by glycine hydroxymethyltransferase: glyA (SAEMRSA15_20210).
* L-Serine => Pyruvate. L-Serine <=> Pyruvate + Ammonia (R00220, EC 4.3.1.17, 4.3.1.19). Catalysed by L-serine dehydratase: SAEMRSA15_24290, SAEMRSA15_24300; threonine dehydratase: tdcB, ilvA.
* (S)-1-Pyrroline-5-carboxylate => L-Proline. L-Proline + NAD+ <=> (S)-1-Pyrroline-5-carboxylate + NADH + H+ (R01248, EC 1.5.1.2). Catalysed by pyrroline-5-carboxylate reductase: SAEMRSA15_14250.
* O-Phospho-L-serine => L-Cysteine. O-Phospho-L-serine + Hydrogen sulfide <=> L-Cysteine + Orthophosphate (R07274, EC 2.5.1.47). Catalysed by cysteine synthase: SAEMRSA15_04390.
* L-Histidinol => L-Histidine. L-Histidinol + 2 NAD+ + H2O <=> L-Histidine + 2 NADH + 2 H+ (R01158, EC 1.1.1.23). Catalysed by histidinol dehydrogenase: hisD.
* L-Leucine <=> 4-Methyl-2-oxopentanoate. L-Leucine + 2-Oxoglutarate <=> 4-Methyl-2-oxopentanoate + L-Glutamate (R01090, EC 2.6.1.42). Catalysed by branched-chain amino acid aminotransferase: SAEMRSA15_04810.

Name of this pathway: Biosynthesis of amino acids - Staphylococcus aureus subsp. aureus HO 5096 0412 (MRSA)
KEGG pathway sux01230
Class: Pathway map

This map presents a modular architecture of the biosynthesis pathways of twenty amino acids, which may be viewed as consisting of the core part and its extensions. The core part is the KEGG module for conversion of three-carbon compounds from glyceraldehyde-3P to pyruvate, together with the pathways around serine and glycine. This KEGG module is the most conserved one in the KEGG MODULE database and is found in almost all the completely sequenced genomes. The extensions are the pathways containing the reaction modules RM001, RM033, RM032, and RM002 for biosynthesis of branched-chain amino acids (left) and basic amino acids (bottom), and the pathways for biosynthesis of histidine and aromatic amino acids (top right). It is interesting to note that the so-called essential amino acids that cannot be synthesized in human and other organisms generally appear in these extensions. Furthermore, the bottom extension of basic amino acids appears to be most divergent containing multiple pathways for lysine biosynthesis and multiple gene sets for arginine biosynthesis.

Modules complete in this genome
* Cysteine biosynthesis, serine => cysteine (M00021)
* Shikimate pathway, phosphoenolpyruvate + erythrose-4P => chorismate (M00022)
* Tryptophan biosynthesis, chorismate => tryptophan (M00023)
* Formaldehyde assimilation, ribulose monophosphate pathway (M00345)
* Citrate cycle, first carbon oxidation, oxaloacetate => 2-oxoglutarate (M00010)
* Glycolysis, core module involving three-carbon compounds (M00002)
* PRPP biosynthesis, ribose-5P => PRPP (M00005)
* Pentose phosphate pathway, non-oxidative phase, fructose-6P => ribose-5P (M00007)
* Methionine biosynthesis, aspartate => homoserine => methionine (M00017)
* Threonine biosynthesis, aspartate => homoserine => threonine (M00018)
* Pentose phosphate pathway, archaea, fructose-6P => ribose-5P (M00580)
* Leucine biosynthesis, 2-oxoisovalerate => 2-oxoisocaproate (M00432)
* Arginine biosynthesis, ornithine => arginine (M00844)
